Tetrahydrobiopterin metabolism in Helicobacter pylori CPY6311
Subsystem of AGORA2 Helicobacter pylori CPY6311, a genome-scale metabolic model of Helicobacter pylori CPY6311, version 2.01. It holds 3 reactions and 3 genes.
Reactions are grouped by the subsystem they have in other AGORA2 strains.

1. 6, 7-Dihydropteridine Reductase, EC 1.5.1.34
   6,7-dihydrobiopterin + proton + Nicotinamide adenine dinucleotide - reduced => Nicotinamide adenine dinucleotide + 5,6,7,8-tetrahydrobiopterin  (cytoplasm)
   Genes: DV50_RS07010 or DV50_RS05525

2. GTP Cyclohydrolase I, EC 3.5.4.16
   GTP + Water => 7,8-dihydroneopterin 3-triphosphate(4-) + Formate + proton  (cytoplasm)
   Genes: 992022.3.953_1.peg

3. NADPH:6, 7-Dihydropteridine Oxidoreductase Ec:1.5.1.34
   6,7-dihydrobiopterin + proton + Nicotinamide adenine dinucleotide phosphate - reduced => Nicotinamide adenine dinucleotide phosphate + 5,6,7,8-tetrahydrobiopterin  (cytoplasm)
   Genes: DV50_RS05525 or DV50_RS07010

Genes: DV50_RS07010, DV50_RS05525, 992022.3.953_1.peg